One subsystem of model_1 (rafaefarrukh/BSc_Thesis), a genome-scale metabolic model of an organism or community that the file does not name: 12 reactions and 12 genes.
The model file names no subsystems; reactions are grouped by the subsystem or pathway that their identifiers have in BiGG, VMH, KEGG or MetaCyc, so a group may be only a fragment of its pathway.

1. 2-dehydro-3-deoxy-phosphogluconate aldolase, EC 4.1.2.14, 4.1.2.55
   2-Dehydro-3-deoxy-D-gluconate 6-phosphate → Glyceraldehyde 3-phosphate + Pyruvate  (cytosol)
   Genes: BHNFPM_00265 or BHNFPM_02264

2. Transaldolase, EC 2.2.1.2
   Glyceraldehyde 3-phosphate + Sedoheptulose 7-phosphate ⇌ D-Erythrose 4-phosphate + D-Fructose 6-phosphate  (cytosol)
   Genes: BHNFPM_04176

3. Sedoheptulose 1,7-bisphosphate D-glyceraldehyde-3-phosphate-lyase, EC 4.1.2.13
   Sedoheptulose 1,7-bisphosphate ⇌ Dihydroxyacetone phosphate + D-Erythrose 4-phosphate  (cytosol)
   Genes: BHNFPM_04177

4. Transketolase, EC 2.2.1.1
   D-Erythrose 4-phosphate + D-Xylulose 5-phosphate ⇌ D-Fructose 6-phosphate + Glyceraldehyde 3-phosphate  (cytosol)
   Genes: BHNFPM_02157

5. Transketolase, EC 2.2.1.1
   Alpha-D-Ribose 5-phosphate + D-Xylulose 5-phosphate ⇌ Glyceraldehyde 3-phosphate + Sedoheptulose 7-phosphate  (cytosol)
   Genes: BHNFPM_02157

6. Glucose 6-phosphate dehydrogenase, EC 1.1.1.363, 1.1.1.49
   D-Glucose 6-phosphate + NADP+ ⇌ 6-phospho-D-glucono-1,5-lactone + H+ + NADPH  (cytosol)
   Genes: BHNFPM_02811

7. 6-phosphogluconolactonase, EC 3.1.1.31
   6-phospho-D-glucono-1,5-lactone + H2O → 6-Phospho-D-gluconate + H+  (cytosol)
   Genes: BHNFPM_03401

8. Phosphogluconate dehydrogenase, EC 1.1.1.351, 1.1.1.44
   6-Phospho-D-gluconate + NADP+ → CO2 + NADPH + D-Ribulose 5-phosphate  (cytosol)
   Genes: BHNFPM_01774

9. Ribulose 5-phosphate 3-epimerase, EC 5.1.3.1
   D-Ribulose 5-phosphate ⇌ D-Xylulose 5-phosphate  (cytosol)
   Genes: BHNFPM_01987

10. Ribose-5-phosphate isomerase, EC 5.3.1.6
   Alpha-D-Ribose 5-phosphate ⇌ D-Ribulose 5-phosphate  (cytosol)
   Genes: BHNFPM_00388 or BHNFPM_04143

11. Glucose 6 phosphate isomerase, EC 5.1.3.15, 5.3.1.9
   D-Glucose 6-phosphate ⇌ Beta D glucose 6 phosphate  (cytosol)
   Genes: BHNFPM_03421

12. Beta-D-Glucose-6-phosphate NADP+ 1-oxoreductase, EC 1.1.1.363, 1.1.1.49
   Beta D glucose 6 phosphate + NADP+ → 6-phospho-D-glucono-1,5-lactone + H+ + NADPH  (cytosol)
   Genes: BHNFPM_02811

Subsystem: Pentose phosphate pathway